A KEGG organism pathway
Organism: Escherichia marmotae (Prokaryotes > Bacteria > Enterobacteria > Escherichia)
Genes are placed on KEGG's reference pathway by orthology. The organism may not use every step.

## Reaction sequence 1
(1) Sulfate => Adenylyl sulfate. ATP + Sulfate <=> Diphosphate + Adenylyl sulfate (R00529, EC 2.7.7.4). Catalysed by sulfate adenylyltransferase subunit 1: C1192_21880; sulfate adenylyltransferase subunit 2: C1192_21875.
(2) Adenylyl sulfate => 3'-Phosphoadenylyl sulfate. ATP + Adenylyl sulfate <=> ADP + 3'-Phosphoadenylyl sulfate (R00509, EC 2.7.1.25). Catalysed by adenylylsulfate kinase: cysC (C1192_21885).
(3) 3'-Phosphoadenylyl sulfate => Sulfite. Thioredoxin + 3'-Phosphoadenylyl sulfate <=> Thioredoxin disulfide + Sulfite + Adenosine 3',5'-bisphosphate (R02021, EC 1.8.4.8). Catalysed by phosphoadenosine phosphosulfate reductase: C1192_21855.
(4) Sulfite => Hydrogen sulfide. Hydrogen sulfide + 3 NADP+ + 3 H2O <=> Sulfite + 3 NADPH + 3 H+ (R00858, EC 1.8.1.2). Catalysed by sulfite reductase (NADPH) flavoprotein alpha-component: cysJ (C1192_21845); sulfite reductase (NADPH) hemoprotein beta-component: C1192_21850.

## Further reactions
- Hydrogen sulfide => L-Cysteine. O-Acetyl-L-serine + Hydrogen sulfide <=> L-Cysteine + Acetate (R00897, EC 2.5.1.47). Catalysed by cysteine synthase: cysK (C1192_23380).

Name of this pathway: Sulfur cycle - Escherichia marmotae
KEGG pathway ema01320
Class: Pathway map

## Modules complete in this genome
- Cysteine biosynthesis, serine => cysteine (M00021)
- Assimilatory sulfate reduction, sulfate => H2S (M00176)
